De Novo Triacylglycerol Biosynthesis TG(i-22:0/10:0/a-25:0) (SMP0041596, PW042500)

Organism: Homo sapiens
Category: Metabolic

Description
A triglyceride (TG, triacylglycerol, TAG, or triacylglyceride) is an ester derived from glycerol and three fatty acids. Triglycerides are the main constituents of body fat in humans and other animals, as well as vegetable fat. They are also present in the blood to enable the bidirectional transference of adipose fat and blood glucose from the liver, and are a major component of human skin oils. (Wikipedia) De novo biosynthesis of triglycerides is also known as the phosphatidic acid pathway, and it is mainly associated with the liver and adipose tissue. All membrane-localized enzymes are coloured dark green in the image. First, dihydroxyacetone phosphate (or glycerone phosphate) from glycolysis is used by the cytosolic enzyme glycerol-3-phosphate dehydrogenase [NAD(+)] to synthesize sn-glycerol 3-phosphate. Second, the mitochondrial outer membrane enzyme glycerol-3-phosphate acyltransferase esterifies an acyl-group to the sn-1 position of sn-glycerol 3-phosphate to form 1-acyl-sn-glycerol 3-phosphate (lysophosphatidic acid or LPA). The next three steps are localized to the endoplasmic reticulum membrane. The enzyme 1-acyl-sn-glycerol-3-phosphate acyltransferase converts LPA into phosphatidic acid (1,2-diacyl-sn-glycerol 3-phosphate) by esterifying an acyl-group to the sn-2 position of the glycerol backbone. Next, magnesium-dependent phosphatidate phosphatase catalyzes the conversion of phosphatidic acid into diacylglycerol. Last, the enzyme diacylglycerol O-acyltransferase synthesizes triacylglycerol from diacylglycerol and a fatty acyl-CoA.

Proteins
Glycerol-3-phosphate acyltransferase 1, mitochondrial (GPAM, Q9HCL2); Glycerol-3-phosphate dehydrogenase [NAD(+)], cytoplasmic (GPD1, P21695); 1-acyl-sn-glycerol-3-phosphate acyltransferase alpha (AGPAT1, Q99943); Diacylglycerol O-acyltransferase 1 (DGAT1, O75907); Phosphatidate phosphatase LPIN1 (LPIN1, Q14693)

Metabolites
Anteisopentacosanoyl-CoA; Coenzyme A; DG(i-22:0/10:0/0:0); Decanoyl-CoA; Dihydroxyacetone phosphate; Glycerol 3-phosphate; Hydrogen Ion; Isodocosanoyl-CoA; LPA(i-22:0/0:0); NAD; NADH; PA(i-22:0/10:0); Phosphate; TG(i-22:0/10:0/a-25:0); Water

Steps
1. NADH + Dihydroxyacetone phosphate + Hydrogen Ion => NAD + Glycerol 3-phosphate; enzyme: Glycerol-3-phosphate dehydrogenase [NAD(+)], cytoplasmic (GPD1)
2. Isodocosanoyl-CoA + Glycerol 3-phosphate => Coenzyme A + LPA(i-22:0/0:0); enzyme: Glycerol-3-phosphate acyltransferase 1, mitochondrial (GPAM)
3. LPA(i-22:0/0:0) + Decanoyl-CoA => Coenzyme A + PA(i-22:0/10:0); enzyme: 1-acyl-sn-glycerol-3-phosphate acyltransferase alpha (AGPAT1)
4. PA(i-22:0/10:0) + Water => DG(i-22:0/10:0/0:0) + Phosphate; enzyme: Phosphatidate phosphatase LPIN1 (LPIN1)
5. Anteisopentacosanoyl-CoA + DG(i-22:0/10:0/0:0) => Coenzyme A + TG(i-22:0/10:0/a-25:0); enzyme: Diacylglycerol O-acyltransferase 1 (DGAT1)

Linked pathways
Glycolysis via Dihydroxyacetone phosphate

References
PMID 18238778, PMID 21873652, PMID 16214399, PMID 8944226, PMID 24549054, PMID 7772607, PMID 14702039, PMID 17974005